One subsystem of Mada106 (Talon-Jost/SynCom), a genome-scale metabolic model of an organism or community that the file does not name: 3 reactions and 1 gene.

1. 2-dehydro-D-gluconate:NADP+ 2-oxidoreductase, EC 1.1.1.274
   NADP + 2-Dehydro-D-gluconate <-> H+ + NADPH + 2,5-diketo-D-gluconate  (cytosol)
   Genes: gnl_DSMZ_unitig_0_quiver_consensus_3015558_3014731

2. 2-dehydro-L-idonate:NADP+ 5-oxidoreductase, EC 1.1.1.274
   H+ + NADPH + 2,5-diketo-D-gluconate <-> NADP + 2-Dehydro-L-gulonate  (cytosol)
   Genes: gnl_DSMZ_unitig_0_quiver_consensus_3015558_3014731

3. 2-dehydro-L-idonate:NADP+ 5-oxidoreductase, EC 1.1.1.274
   NADP + 2-Dehydro-D-galactonate <-> H+ + NADPH + 2,5-diketo-D-gluconate  (cytosol)
   Genes: gnl_DSMZ_unitig_0_quiver_consensus_3015558_3014731

Subsystem: L-ascorbate biosynthesis VI (engineered pathway)